A KEGG organism pathway
Organism: Acidithiobacillus ferrivorans (Prokaryotes > Bacteria > other Pseudomonadota > Acidithiobacillus)
The steps and any description are KEGG's general ones. This genome's genes are matched to them by orthology.

Reactions:
- Catechol => 2-Hydroxymuconate semialdehyde. Catechol + Oxygen <=> 2-Hydroxymuconate semialdehyde (R00816, EC 1.13.11.2). Catalysed by catechol 2,3-dioxygenase: Acife_0454.
- 4-Methylcatechol => 2-Hydroxy-5-methyl-cis,cis-muconic semialdehyde. 4-Methylcatechol + Oxygen <=> 2-Hydroxy-5-methyl-cis,cis-muconic semialdehyde (R05295, EC 1.13.11.2). Catalysed by catechol 2,3-dioxygenase: Acife_0454.
- Toluene => Benzyl alcohol. Benzyl alcohol + 2 Oxidized ferredoxin + H2O <=> Toluene + Oxygen + 2 Reduced ferredoxin + 2 H+ (R02550, EC 1.14.15.26, 1.14.13.-). Catalysed by toluene monooxygenase system ferredoxin subunit: Acife_1627.
- 2-Carboxy-2,5-dihydro-5-oxofuran-2-acetate => 2-Oxo-2,3-dihydrofuran-5-acetate. 2-Carboxy-2,5-dihydro-5-oxofuran-2-acetate <=> 2-Oxo-2,3-dihydrofuran-5-acetate + CO2 (R03470, EC 4.1.1.44). Catalysed by 4-carboxymuconolactone decarboxylase: Acife_2587.
- 2,3-Dihydroxytoluene => 2-Hydroxy-6-keto-2,4-heptadienoate. 2,3-Dihydroxytoluene + Oxygen <=> 2-Hydroxy-6-keto-2,4-heptadienoate (R04089, EC 1.13.11.2). Catalysed by catechol 2,3-dioxygenase: Acife_0454.
- Toluene => 3-Cresol. Toluene + Oxygen + NADPH + H+ <=> 3-Cresol + NADP+ + H2O (R03562, EC 1.14.13.-). Catalysed by toluene monooxygenase system ferredoxin subunit: Acife_1627.
- Toluene => 4-Cresol. Toluene + NADH + H+ + Oxygen <=> 4-Cresol + NAD+ + H2O (R05666, EC 1.14.13.236). Catalysed by toluene monooxygenase system ferredoxin subunit: Acife_1627.
- Phenol => 4-Hydroxybenzoate. 4-Hydroxybenzoate <=> Phenol + CO2 (R01238, EC 4.1.1.61). Catalysed by flavin prenyltransferase: Acife_1116.
- 3-Vinylcatechol => 2-Hydroxy-6-oxoocta-2,4,7-trienoate. 3-Vinylcatechol + Oxygen <=> 2-Hydroxy-6-oxoocta-2,4,7-trienoate (R05404, EC 1.13.11.2). Catalysed by catechol 2,3-dioxygenase: Acife_0454.
- 1-Hydroxymethylnaphthalene => 1-Naphthaldehyde. 1-Hydroxymethylnaphthalene + NAD+ <=> 1-Naphthaldehyde + NADH + H+ (R06917, EC 1.1.1.1). Catalysed by S-(hydroxymethyl)glutathione dehydrogenase / alcohol dehydrogenase: Acife_0708, Acife_2295.
- (2-Naphthyl)methanol => 2-Naphthaldehyde. (2-Naphthyl)methanol + NAD+ <=> 2-Naphthaldehyde + NADH + H+ (R06927, EC 1.1.1.1). Catalysed by S-(hydroxymethyl)glutathione dehydrogenase / alcohol dehydrogenase: Acife_0708, Acife_2295.

The pathway described above: Degradation of aromatic compounds - Acidithiobacillus ferrivorans
KEGG pathway afi01220
Class: Pathway map

Microorganisms are known to be capable of degrading diverse chemical substances including man-made chemicals in the environment that are mostly aromatic compounds. This diagram illustrates combination patterns of reaction modules for biodegradation of aromatic compounds, consisting of three main types of ring dihydroxylation modules, followed by meta- or ortho-cleavage modules, together with an optional preprocessing module for converting methyl group to carboxyl group on the aromatic ring.
